# DNA replication - Bartonella henselae BM1374165
KEGG pathway bhs03030
Organism: Bartonella henselae BM1374165 (Prokaryotes > Bacteria > Alphaproteobacteria > Bartonella)
Projected from a reference pathway through KEGG orthologs, so not all of it need apply to this organism.
Class: Genetic Information Processing > Replication and repair

Genes
* dnaQ (BM1374165_00005): DNA polymerase III epsilon chain [K02342; EC 2.7.7.7]
* dnaE (BM1374165_01034): DNA polymerase III subunit alpha [K02337; EC 2.7.7.7]
* dnaX (BM1374165_00240): DNA polymerase III subunits gamma and tau [K02343; EC 2.7.7.7]
* dnaC (BM1374165_00932): DNA polymerase III subunit delta' [K02341; EC 2.7.7.7]
* holA (BM1374165_01677): DNA polymerase III subunit delta [K02340; EC 2.7.7.7]
* BM1374165_00527: DNA polymerase III subunit chi [K02339; EC 2.7.7.7]
* dnaN (BM1374165_00123): DNA polymerase III subunit beta [K02338; EC 2.7.7.7]
* dnaB1_1 (BM1374165_00509): replicative DNA helicase [K02314; EC 5.6.2.3]
* dnaG (BM1374165_01195): DNA primase [K02316; EC 2.7.7.101]
* ssb2_1 (BM1374165_00335): single-strand binding protein [K03111]
* ssb2_2 (BM1374165_00680): single-strand binding protein [K03111]
* ssb2_3 (BM1374165_00785): single-strand binding protein [K03111]
* ssb2_4 (BM1374165_00997): single-strand binding protein [K03111]
* ssb4 (BM1374165_01060): single-strand binding protein [K03111]
* rnhA (BM1374165_00422): ribonuclease H [K03469; EC 3.1.26.4]
* rnhB (BM1374165_00402): ribonuclease HII [K03470; EC 3.1.26.4]
* polA (BM1374165_00006): DNA polymerase I [K02335; EC 2.7.7.7]
* ligA (BM1374165_01154): NAD-dependent DNA ligase LigA [K01972; EC 6.5.1.2]
